One subsystem of Magnetospirillum magneticum AMB-1 (ModelSEED/ProjectNotebooks), a genome-scale metabolic model of Paramagnetospirillum magneticum: 4 reactions and 2 genes.
The model file names no subsystems; reactions are grouped by the subsystem or pathway that their identifiers have in BiGG, VMH, KEGG or MetaCyc, so a group may be only a fragment of its pathway.

1. sn-Glycero-3-phosphocholine glycerophosphohydrolase, EC 3.1.4.2, 3.1.4.46
   H2O + Glycerophosphocholine <=> Choline + Glycerol-3-phosphate  (cytosol)
   Genes: peg_495

2. sn-Glycero-3-phosphoethanolamine glycerophosphohydrolase, EC 3.1.4.2, 3.1.4.46
   H2O + Glycerophosphoethanolamine <=> Glycerol-3-phosphate + Aminoethanol  (cytosol)
   Genes: peg_495

3. sn-Glycerol-3-phosphate:NADP+ 2-oxidoreductase, EC 1.1.1.94
   NADP + Glycerol-3-phosphate <=> NADPH + H+ + Glycerone-phosphate  (cytosol)
   Genes: peg_3600

4. sn-Glycerol-3-phosphate:NAD+ 2-oxidoreductase, EC 1.1.1.8, 1.1.1.94
   Glycerol-3-phosphate + NAD <=> H+ + Glycerone-phosphate + NADH  (cytosol)
   Genes: peg_3600

Genes: peg_495, peg_3600

Subsystem: Glycerophospholipid metabolism